pyruvate fermentation to (S)-acetoin in an organism or community that the file does not name
Subsystem of BY (cumbof/muODE), a genome-scale metabolic model of an organism or community that the file does not name. It holds 7 reactions and 1 gene.

1. pyruvate:pyruvate acetaldehydetransferase (decarboxylating), EC 2.2.1.6
   H+ + 2 Pyruvate -> CO2 + ALCTT  (cytosol)
   Genes: CM170637_1_4987

2. 2-Acetolactate pyruvate-lyase (carboxylating), EC 2.2.1.6
   ALCTT + TPP <-> Pyruvate + 2-Hydroxyethyl-ThPP  (cytosol)
   Genes: CM170637_1_4987

3. pyruvate:thiamin diphosphate acetaldehydetransferase (decarboxylating), EC 2.2.1.6
   H+ + Pyruvate + TPP -> CO2 + 2-Hydroxyethyl-ThPP  (cytosol)
   Genes: CM170637_1_4987

4. (S)-2-Aceto-2-hydroxybutanoate pyruvate-lyase (carboxylating), EC 2.2.1.6
   2-Hydroxyethyl-ThPP + 2-Oxobutyrate <-> TPP + 2-Aceto-2-hydroxybutanoate  (cytosol)
   Genes: CM170637_1_4987

5. (S)-2-Acetolactate pyruvate-lyase (carboxylating), EC 2.2.1.6
   TPP + (2S)-2-hydroxy-2-methyl-3-oxobutanoate <-> Pyruvate + 2-Hydroxyethyl-ThPP  (cytosol)
   Genes: CM170637_1_4987

6. pyruvate:2-oxobutanoate acetaldehydetransferase (decarboxylating), EC 2.2.1.6
   H+ + Pyruvate + 2-Oxobutyrate -> CO2 + 2-Aceto-2-hydroxybutanoate  (cytosol)
   Genes: CM170637_1_4987

7. pyruvate:pyruvate acetaldehydetransferase (decarboxylating), EC 2.2.1.6
   H+ + 2 Pyruvate -> CO2 + (2S)-2-hydroxy-2-methyl-3-oxobutanoate  (cytosol)
   Genes: CM170637_1_4987